# Metabolic pathways - Aminobacter aminovorans (part 1 of 10)
KEGG pathway aak01100
Organism: Aminobacter aminovorans (Prokaryotes > Bacteria > Alphaproteobacteria > Aminobacter)
Derived from the reference map by orthology, which does not show that the pathway is active here.
Class: Pathway map

[Fatty acid biosynthesis, elongation (module M00083, complete in this genome)]
1. Acetyl-[acyl-carrier protein] + Malonyl-[acyl-carrier protein] <=> Acetoacetyl-[acp]. Acetyl-[acyl-carrier protein] + Malonyl-[acyl-carrier protein] <=> Acetoacetyl-[acp] + CO2 + Acyl-carrier protein (R04355, EC 2.3.1.179, 2.3.1.41). Catalysed by 3-oxoacyl-[acyl-carrier-protein] synthase I: AA2016_0012, AA2016_3612; 3-oxoacyl-[acyl-carrier-protein] synthase II: AA2016_3069, AA2016_3070, AA2016_4533.
2. Acetoacetyl-[acp] <=> (3R)-3-Hydroxybutanoyl-[acyl-carrier protein]. (3R)-3-Hydroxybutanoyl-[acyl-carrier protein] + NADP+ <=> Acetoacetyl-[acp] + NADPH + H+ (R04533, EC 1.1.1.100). Catalysed by 3-oxoacyl-[acyl-carrier protein] reductase: AA2016_1132, AA2016_2639, AA2016_3753, AA2016_3882, AA2016_4535, AA2016_4586, AA2016_5203.
3. (3R)-3-Hydroxybutanoyl-[acyl-carrier protein] <=> But-2-enoyl-[acyl-carrier protein]. (3R)-3-Hydroxybutanoyl-[acyl-carrier protein] <=> But-2-enoyl-[acyl-carrier protein] + H2O (R04428, EC 4.2.1.59). Catalysed by 3-hydroxyacyl-[acyl-carrier protein] dehydratase / trans-2-decenoyl-[acyl-carrier protein] isomerase: AA2016_0011; 3-hydroxyacyl-[acyl-carrier-protein] dehydratase: AA2016_3813.
4. But-2-enoyl-[acyl-carrier protein] <=> Butyryl-[acp]. Butyryl-[acp] + NAD+ <=> But-2-enoyl-[acyl-carrier protein] + NADH + H+ (R04429, EC 1.3.1.9). Catalysed by enoyl-[acyl-carrier protein] reductase I: AA2016_0013, AA2016_4860. Alternatively: Butyryl-[acp] + NADP+ <=> But-2-enoyl-[acyl-carrier protein] + NADPH + H+ (R04430, EC 1.3.1.10). Catalysed by enoyl-[acyl-carrier protein] reductase I: AA2016_0013, AA2016_4860.
5. Butyryl-[acp] + Malonyl-[acyl-carrier protein] <=> 3-Oxohexanoyl-[acp]. Butyryl-[acp] + Malonyl-[acyl-carrier protein] <=> 3-Oxohexanoyl-[acp] + CO2 + Acyl-carrier protein (R04952, EC 2.3.1.179, 2.3.1.41). Catalysed by 3-oxoacyl-[acyl-carrier-protein] synthase I: AA2016_0012, AA2016_3612; 3-oxoacyl-[acyl-carrier-protein] synthase II: AA2016_3069, AA2016_3070, AA2016_4533.
6. 3-Oxohexanoyl-[acp] <=> (3R)-3-Hydroxyhexanoyl-[acyl-carrier protein]. (3R)-3-Hydroxyhexanoyl-[acyl-carrier protein] + NADP+ <=> 3-Oxohexanoyl-[acp] + NADPH + H+ (R04953, EC 1.1.1.100). Catalysed by 3-oxoacyl-[acyl-carrier protein] reductase: AA2016_1132, AA2016_2639, AA2016_3753, AA2016_3882, AA2016_4535, AA2016_4586, AA2016_5203.
7. (3R)-3-Hydroxyhexanoyl-[acyl-carrier protein] <=> trans-Hex-2-enoyl-[acp]. (3R)-3-Hydroxyhexanoyl-[acyl-carrier protein] <=> trans-Hex-2-enoyl-[acp] + H2O (R04954, EC 4.2.1.59). Catalysed by 3-hydroxyacyl-[acyl-carrier protein] dehydratase / trans-2-decenoyl-[acyl-carrier protein] isomerase: AA2016_0011; 3-hydroxyacyl-[acyl-carrier-protein] dehydratase: AA2016_3813.
8. trans-Hex-2-enoyl-[acp] <=> Hexanoyl-[acp]. Hexanoyl-[acp] + NAD+ <=> trans-Hex-2-enoyl-[acp] + NADH + H+ (R04955, EC 1.3.1.9). Catalysed by enoyl-[acyl-carrier protein] reductase I: AA2016_0013, AA2016_4860. Alternatively: Hexanoyl-[acp] + NADP+ <=> trans-Hex-2-enoyl-[acp] + NADPH + H+ (R04956, EC 1.3.1.10). Catalysed by enoyl-[acyl-carrier protein] reductase I: AA2016_0013, AA2016_4860.
9. Hexanoyl-[acp] + Malonyl-[acyl-carrier protein] <=> 3-Oxooctanoyl-[acp]. Hexanoyl-[acp] + Malonyl-[acyl-carrier protein] <=> 3-Oxooctanoyl-[acp] + CO2 + Acyl-carrier protein (R04957, EC 2.3.1.179, 2.3.1.41). Catalysed by 3-oxoacyl-[acyl-carrier-protein] synthase I: AA2016_0012, AA2016_3612; 3-oxoacyl-[acyl-carrier-protein] synthase II: AA2016_3069, AA2016_3070, AA2016_4533.
10. 3-Oxooctanoyl-[acp] <=> (3R)-3-Hydroxyoctanoyl-[acyl-carrier protein]. (3R)-3-Hydroxyoctanoyl-[acyl-carrier protein] + NADP+ <=> 3-Oxooctanoyl-[acp] + NADPH + H+ (R04536, EC 1.1.1.100). Catalysed by 3-oxoacyl-[acyl-carrier protein] reductase: AA2016_1132, AA2016_2639, AA2016_3753, AA2016_3882, AA2016_4535, AA2016_4586, AA2016_5203.
11. (3R)-3-Hydroxyoctanoyl-[acyl-carrier protein] <=> trans-Oct-2-enoyl-[acp]. (3R)-3-Hydroxyoctanoyl-[acyl-carrier protein] <=> trans-Oct-2-enoyl-[acp] + H2O (R04537, EC 4.2.1.59). Catalysed by 3-hydroxyacyl-[acyl-carrier protein] dehydratase / trans-2-decenoyl-[acyl-carrier protein] isomerase: AA2016_0011; 3-hydroxyacyl-[acyl-carrier-protein] dehydratase: AA2016_3813.
12. trans-Oct-2-enoyl-[acp] <=> Octanoyl-[acp]. Octanoyl-[acp] + NAD+ <=> trans-Oct-2-enoyl-[acp] + NADH + H+ (R04958, EC 1.3.1.9). Catalysed by enoyl-[acyl-carrier protein] reductase I: AA2016_0013, AA2016_4860. Alternatively: Octanoyl-[acp] + NADP+ <=> trans-Oct-2-enoyl-[acp] + NADPH + H+ (R04959, EC 1.3.1.10). Catalysed by enoyl-[acyl-carrier protein] reductase I: AA2016_0013, AA2016_4860.
13. Octanoyl-[acp] + Malonyl-[acyl-carrier protein] <=> 3-Oxodecanoyl-[acp]. Octanoyl-[acp] + Malonyl-[acyl-carrier protein] <=> 3-Oxodecanoyl-[acp] + CO2 + Acyl-carrier protein (R04960, EC 2.3.1.179, 2.3.1.41). Catalysed by 3-oxoacyl-[acyl-carrier-protein] synthase I: AA2016_0012, AA2016_3612; 3-oxoacyl-[acyl-carrier-protein] synthase II: AA2016_3069, AA2016_3070, AA2016_4533.
14. 3-Oxodecanoyl-[acp] <=> (3R)-3-Hydroxydecanoyl-[acyl-carrier protein]. (3R)-3-Hydroxydecanoyl-[acyl-carrier protein] + NADP+ <=> 3-Oxodecanoyl-[acp] + NADPH (R04534, EC 1.1.1.100). Catalysed by 3-oxoacyl-[acyl-carrier protein] reductase: AA2016_1132, AA2016_2639, AA2016_3753, AA2016_3882, AA2016_4535, AA2016_4586, AA2016_5203.
15. (3R)-3-Hydroxydecanoyl-[acyl-carrier protein] <=> trans-Dec-2-enoyl-[acp]. (3R)-3-Hydroxydecanoyl-[acyl-carrier protein] <=> trans-Dec-2-enoyl-[acp] + H2O (R04535, EC 4.2.1.59). Catalysed by 3-hydroxyacyl-[acyl-carrier protein] dehydratase / trans-2-decenoyl-[acyl-carrier protein] isomerase: AA2016_0011; 3-hydroxyacyl-[acyl-carrier-protein] dehydratase: AA2016_3813.
16. trans-Dec-2-enoyl-[acp] <=> Decanoyl-[acp]. Decanoyl-[acp] + NAD+ <=> trans-Dec-2-enoyl-[acp] + NADH + H+ (R04961, EC 1.3.1.9). Catalysed by enoyl-[acyl-carrier protein] reductase I: AA2016_0013, AA2016_4860. Alternatively: Decanoyl-[acp] + NADP+ <=> trans-Dec-2-enoyl-[acp] + NADPH + H+ (R04962, EC 1.3.1.10). Catalysed by enoyl-[acyl-carrier protein] reductase I: AA2016_0013, AA2016_4860.
17. Decanoyl-[acp] + Malonyl-[acyl-carrier protein] <=> 3-Oxododecanoyl-[acp]. Decanoyl-[acp] + Malonyl-[acyl-carrier protein] <=> 3-Oxododecanoyl-[acp] + CO2 + Acyl-carrier protein (R04963, EC 2.3.1.179, 2.3.1.41). Catalysed by 3-oxoacyl-[acyl-carrier-protein] synthase I: AA2016_0012, AA2016_3612; 3-oxoacyl-[acyl-carrier-protein] synthase II: AA2016_3069, AA2016_3070, AA2016_4533.
18. 3-Oxododecanoyl-[acp] <=> (3R)-3-Hydroxydodecanoyl-[acyl-carrier protein]. (3R)-3-Hydroxydodecanoyl-[acyl-carrier protein] + NADP+ <=> 3-Oxododecanoyl-[acp] + NADPH + H+ (R04964, EC 1.1.1.100). Catalysed by 3-oxoacyl-[acyl-carrier protein] reductase: AA2016_1132, AA2016_2639, AA2016_3753, AA2016_3882, AA2016_4535, AA2016_4586, AA2016_5203.
19. (3R)-3-Hydroxydodecanoyl-[acyl-carrier protein] <=> trans-Dodec-2-enoyl-[acp]. (3R)-3-Hydroxydodecanoyl-[acyl-carrier protein] <=> trans-Dodec-2-enoyl-[acp] + H2O (R04965, EC 4.2.1.59). Catalysed by 3-hydroxyacyl-[acyl-carrier protein] dehydratase / trans-2-decenoyl-[acyl-carrier protein] isomerase: AA2016_0011; 3-hydroxyacyl-[acyl-carrier-protein] dehydratase: AA2016_3813.
20. trans-Dodec-2-enoyl-[acp] <=> Dodecanoyl-[acyl-carrier protein]. Dodecanoyl-[acyl-carrier protein] + NAD+ <=> trans-Dodec-2-enoyl-[acp] + NADH + H+ (R04724, EC 1.3.1.9). Catalysed by enoyl-[acyl-carrier protein] reductase I: AA2016_0013, AA2016_4860. Alternatively: Dodecanoyl-[acyl-carrier protein] + NADP+ <=> trans-Dodec-2-enoyl-[acp] + NADPH + H+ (R04725, EC 1.3.1.10). Catalysed by enoyl-[acyl-carrier protein] reductase I: AA2016_0013, AA2016_4860.
21. Dodecanoyl-[acyl-carrier protein] + Malonyl-[acyl-carrier protein] <=> 3-Oxotetradecanoyl-[acp]. Dodecanoyl-[acyl-carrier protein] + Malonyl-[acyl-carrier protein] <=> 3-Oxotetradecanoyl-[acp] + CO2 + Acyl-carrier protein (R04726, EC 2.3.1.179, 2.3.1.41). Catalysed by 3-oxoacyl-[acyl-carrier-protein] synthase I: AA2016_0012, AA2016_3612; 3-oxoacyl-[acyl-carrier-protein] synthase II: AA2016_3069, AA2016_3070, AA2016_4533.
22. 3-Oxotetradecanoyl-[acp] <=> (3R)-3-Hydroxytetradecanoyl-[acyl-carrier protein]. (3R)-3-Hydroxytetradecanoyl-[acyl-carrier protein] + NADP+ <=> 3-Oxotetradecanoyl-[acp] + NADPH + H+ (R04566, EC 1.1.1.100). Catalysed by 3-oxoacyl-[acyl-carrier protein] reductase: AA2016_1132, AA2016_2639, AA2016_3753, AA2016_3882, AA2016_4535, AA2016_4586, AA2016_5203.
23. (3R)-3-Hydroxytetradecanoyl-[acyl-carrier protein] <=> trans-Tetradec-2-enoyl-[acp]. (3R)-3-Hydroxytetradecanoyl-[acyl-carrier protein] <=> trans-Tetradec-2-enoyl-[acp] + H2O (R04568, EC 4.2.1.59). Catalysed by 3-hydroxyacyl-[acyl-carrier protein] dehydratase / trans-2-decenoyl-[acyl-carrier protein] isomerase: AA2016_0011; 3-hydroxyacyl-[acyl-carrier-protein] dehydratase: AA2016_3813.
24. trans-Tetradec-2-enoyl-[acp] <=> Tetradecanoyl-[acp]. Tetradecanoyl-[acp] + NAD+ <=> trans-Tetradec-2-enoyl-[acp] + NADH + H+ (R04966, EC 1.3.1.9). Catalysed by enoyl-[acyl-carrier protein] reductase I: AA2016_0013, AA2016_4860. Alternatively: Tetradecanoyl-[acp] + NADP+ <=> trans-Tetradec-2-enoyl-[acp] + NADPH + H+ (R04967, EC 1.3.1.10). Catalysed by enoyl-[acyl-carrier protein] reductase I: AA2016_0013, AA2016_4860.
25. Tetradecanoyl-[acp] + Malonyl-[acyl-carrier protein] <=> 3-Oxohexadecanoyl-[acp]. Tetradecanoyl-[acp] + Malonyl-[acyl-carrier protein] <=> 3-Oxohexadecanoyl-[acp] + CO2 + Acyl-carrier protein (R04968, EC 2.3.1.179, 2.3.1.41). Catalysed by 3-oxoacyl-[acyl-carrier-protein] synthase I: AA2016_0012, AA2016_3612; 3-oxoacyl-[acyl-carrier-protein] synthase II: AA2016_3069, AA2016_3070, AA2016_4533.
26. 3-Oxohexadecanoyl-[acp] <=> (3R)-3-Hydroxypalmitoyl-[acyl-carrier protein]. (3R)-3-Hydroxypalmitoyl-[acyl-carrier protein] + NADP+ <=> 3-Oxohexadecanoyl-[acp] + NADPH + H+ (R04543, EC 1.1.1.100). Catalysed by 3-oxoacyl-[acyl-carrier protein] reductase: AA2016_1132, AA2016_2639, AA2016_3753, AA2016_3882, AA2016_4535, AA2016_4586, AA2016_5203.
27. (3R)-3-Hydroxypalmitoyl-[acyl-carrier protein] <=> trans-Hexadec-2-enoyl-[acp]. (3R)-3-Hydroxypalmitoyl-[acyl-carrier protein] <=> trans-Hexadec-2-enoyl-[acp] + H2O (R04544, EC 4.2.1.59). Catalysed by 3-hydroxyacyl-[acyl-carrier protein] dehydratase / trans-2-decenoyl-[acyl-carrier protein] isomerase: AA2016_0011; 3-hydroxyacyl-[acyl-carrier-protein] dehydratase: AA2016_3813.
28. trans-Hexadec-2-enoyl-[acp] <=> Hexadecanoyl-[acp]. Hexadecanoyl-[acp] + NAD+ <=> trans-Hexadec-2-enoyl-[acp] + NADH + H+ (R04969, EC 1.3.1.9). Catalysed by enoyl-[acyl-carrier protein] reductase I: AA2016_0013, AA2016_4860. Alternatively: Hexadecanoyl-[acp] + NADP+ <=> trans-Hexadec-2-enoyl-[acp] + NADPH + H+ (R04970, EC 1.3.1.10). Catalysed by enoyl-[acyl-carrier protein] reductase I: AA2016_0013, AA2016_4860.

[beta-Oxidation (module M00087, complete in this genome)]
1. Palmitoyl-CoA <=> trans-Hexadec-2-enoyl-CoA. Palmitoyl-CoA + FAD <=> trans-Hexadec-2-enoyl-CoA + FADH2 (R01279, EC 1.3.8.7, 1.3.8.8). Catalysed by acyl-CoA dehydrogenase: AA2016_1881, AA2016_3651, AA2016_5728; long-chain-acyl-CoA dehydrogenase: AA2016_5326.
2. trans-Hexadec-2-enoyl-CoA <=> (S)-3-Hydroxyhexadecanoyl-CoA. (S)-3-Hydroxyhexadecanoyl-CoA <=> trans-Hexadec-2-enoyl-CoA + H2O (R04738, EC 4.2.1.17). Catalysed by enoyl-CoA hydratase: AA2016_5504; 3-hydroxyacyl-CoA dehydrogenase / enoyl-CoA hydratase / 3-hydroxybutyryl-CoA epimerase: AA2016_5324.
3. (S)-3-Hydroxyhexadecanoyl-CoA <=> 3-Oxopalmitoyl-CoA. (S)-3-Hydroxyhexadecanoyl-CoA + NAD+ <=> 3-Oxopalmitoyl-CoA + NADH + H+ (R04737, EC 1.1.1.35). Catalysed by 3-hydroxyacyl-CoA dehydrogenase / enoyl-CoA hydratase / 3-hydroxybutyryl-CoA epimerase: AA2016_5324; 3-hydroxyacyl-CoA dehydrogenase: AA2016_3654, AA2016_5725.
4. 3-Oxopalmitoyl-CoA <=> Tetradecanoyl-CoA + Acetyl-CoA. Tetradecanoyl-CoA + Acetyl-CoA <=> CoA + 3-Oxopalmitoyl-CoA (R03991, EC 2.3.1.16). Catalysed by acetyl-CoA acyltransferase: AA2016_3648, AA2016_3676.
5. Tetradecanoyl-CoA <=> trans-Tetradec-2-enoyl-CoA. Tetradecanoyl-CoA + FAD <=> trans-Tetradec-2-enoyl-CoA + FADH2 (R03990, EC 1.3.8.7, 1.3.8.8). Catalysed by acyl-CoA dehydrogenase: AA2016_1881, AA2016_3651, AA2016_5728; long-chain-acyl-CoA dehydrogenase: AA2016_5326.
6. trans-Tetradec-2-enoyl-CoA <=> (S)-3-Hydroxytetradecanoyl-CoA. (S)-3-Hydroxytetradecanoyl-CoA <=> trans-Tetradec-2-enoyl-CoA + H2O (R04740, EC 4.2.1.17). Catalysed by enoyl-CoA hydratase: AA2016_5504; 3-hydroxyacyl-CoA dehydrogenase / enoyl-CoA hydratase / 3-hydroxybutyryl-CoA epimerase: AA2016_5324.
7. (S)-3-Hydroxytetradecanoyl-CoA <=> 3-Oxotetradecanoyl-CoA. (S)-3-Hydroxytetradecanoyl-CoA + NAD+ <=> 3-Oxotetradecanoyl-CoA + NADH (R04739, EC 1.1.1.35). Catalysed by 3-hydroxyacyl-CoA dehydrogenase / enoyl-CoA hydratase / 3-hydroxybutyryl-CoA epimerase: AA2016_5324; 3-hydroxyacyl-CoA dehydrogenase: AA2016_3654, AA2016_5725.
8. 3-Oxotetradecanoyl-CoA <=> Lauroyl-CoA + Acetyl-CoA. Lauroyl-CoA + Acetyl-CoA <=> CoA + 3-Oxotetradecanoyl-CoA (R03858, EC 2.3.1.16). Catalysed by acetyl-CoA acyltransferase: AA2016_3648, AA2016_3676.
9. Lauroyl-CoA <=> 2-trans-Dodecenoyl-CoA. Lauroyl-CoA + FAD <=> 2-trans-Dodecenoyl-CoA + FADH2 (R03857, EC 1.3.8.7, 1.3.8.8). Catalysed by acyl-CoA dehydrogenase: AA2016_1881, AA2016_3651, AA2016_5728; long-chain-acyl-CoA dehydrogenase: AA2016_5326.
10. 2-trans-Dodecenoyl-CoA <=> (S)-3-Hydroxydodecanoyl-CoA. (S)-3-Hydroxydodecanoyl-CoA <=> 2-trans-Dodecenoyl-CoA + H2O (R04170, EC 4.2.1.17). Catalysed by enoyl-CoA hydratase: AA2016_5504; 3-hydroxyacyl-CoA dehydrogenase / enoyl-CoA hydratase / 3-hydroxybutyryl-CoA epimerase: AA2016_5324.
11. (S)-3-Hydroxydodecanoyl-CoA <=> 3-Oxododecanoyl-CoA. (S)-3-Hydroxydodecanoyl-CoA + NAD+ <=> 3-Oxododecanoyl-CoA + NADH + H+ (R04741, EC 1.1.1.35). Catalysed by 3-hydroxyacyl-CoA dehydrogenase / enoyl-CoA hydratase / 3-hydroxybutyryl-CoA epimerase: AA2016_5324; 3-hydroxyacyl-CoA dehydrogenase: AA2016_3654, AA2016_5725.
12. 3-Oxododecanoyl-CoA <=> Decanoyl-CoA + Acetyl-CoA. Decanoyl-CoA + Acetyl-CoA <=> CoA + 3-Oxododecanoyl-CoA (R04742, EC 2.3.1.16). Catalysed by acetyl-CoA acyltransferase: AA2016_3648, AA2016_3676.
13. Decanoyl-CoA <=> trans-Dec-2-enoyl-CoA. Decanoyl-CoA + FAD <=> trans-Dec-2-enoyl-CoA + FADH2 (R04754, EC 1.3.8.7, 1.3.8.8). Catalysed by acyl-CoA dehydrogenase: AA2016_1881, AA2016_3651, AA2016_5728; long-chain-acyl-CoA dehydrogenase: AA2016_5326.
14. trans-Dec-2-enoyl-CoA <=> (S)-Hydroxydecanoyl-CoA. (S)-Hydroxydecanoyl-CoA <=> trans-Dec-2-enoyl-CoA + H2O (R04744, EC 4.2.1.17). Catalysed by enoyl-CoA hydratase: AA2016_5504; 3-hydroxyacyl-CoA dehydrogenase / enoyl-CoA hydratase / 3-hydroxybutyryl-CoA epimerase: AA2016_5324.
15. (S)-Hydroxydecanoyl-CoA <=> 3-Oxodecanoyl-CoA. (S)-Hydroxydecanoyl-CoA + NAD+ <=> 3-Oxodecanoyl-CoA + NADH + H+ (R04743, EC 1.1.1.35). Catalysed by 3-hydroxyacyl-CoA dehydrogenase: AA2016_3654, AA2016_5725.
16. 3-Oxodecanoyl-CoA <=> Octanoyl-CoA + Acetyl-CoA. Octanoyl-CoA + Acetyl-CoA <=> CoA + 3-Oxodecanoyl-CoA (R03778, EC 2.3.1.16). Catalysed by acetyl-CoA acyltransferase: AA2016_3648, AA2016_3676.
17. Octanoyl-CoA <=> trans-Oct-2-enoyl-CoA. Octanoyl-CoA + FAD <=> trans-Oct-2-enoyl-CoA + FADH2 (R03777, EC 1.3.8.7, 1.3.8.8). Catalysed by acyl-CoA dehydrogenase: AA2016_1881, AA2016_3651, AA2016_5728; long-chain-acyl-CoA dehydrogenase: AA2016_5326.
18. trans-Oct-2-enoyl-CoA <=> (S)-3-Hydroxyoctanoyl-CoA. (S)-3-Hydroxyoctanoyl-CoA <=> trans-Oct-2-enoyl-CoA + H2O (R04746, EC 4.2.1.17). Catalysed by enoyl-CoA hydratase: AA2016_5504; 3-hydroxyacyl-CoA dehydrogenase / enoyl-CoA hydratase / 3-hydroxybutyryl-CoA epimerase: AA2016_5324.
19. (S)-3-Hydroxyoctanoyl-CoA <=> 3-Oxooctanoyl-CoA. (S)-3-Hydroxyoctanoyl-CoA + NAD+ <=> 3-Oxooctanoyl-CoA + NADH + H+ (R04745, EC 1.1.1.35). Catalysed by 3-hydroxyacyl-CoA dehydrogenase / enoyl-CoA hydratase / 3-hydroxybutyryl-CoA epimerase: AA2016_5324; 3-hydroxyacyl-CoA dehydrogenase: AA2016_3654, AA2016_5725.
20. 3-Oxooctanoyl-CoA <=> Hexanoyl-CoA + Acetyl-CoA. Hexanoyl-CoA + Acetyl-CoA <=> CoA + 3-Oxooctanoyl-CoA (R04747, EC 2.3.1.16). Catalysed by acetyl-CoA acyltransferase: AA2016_3648, AA2016_3676.
21. Hexanoyl-CoA <=> trans-Hex-2-enoyl-CoA. Hexanoyl-CoA + FAD <=> trans-Hex-2-enoyl-CoA + FADH2 (R04751, EC 1.3.8.7, 1.3.8.8). Catalysed by acyl-CoA dehydrogenase: AA2016_1881, AA2016_3651, AA2016_5728; long-chain-acyl-CoA dehydrogenase: AA2016_5326.
22. trans-Hex-2-enoyl-CoA <=> (S)-Hydroxyhexanoyl-CoA. (S)-Hydroxyhexanoyl-CoA <=> trans-Hex-2-enoyl-CoA + H2O (R04749, EC 4.2.1.17). Catalysed by enoyl-CoA hydratase: AA2016_5504; 3-hydroxyacyl-CoA dehydrogenase / enoyl-CoA hydratase / 3-hydroxybutyryl-CoA epimerase: AA2016_5324.
23. (S)-Hydroxyhexanoyl-CoA <=> 3-Oxohexanoyl-CoA. (S)-Hydroxyhexanoyl-CoA + NAD+ <=> 3-Oxohexanoyl-CoA + NADH + H+ (R04748, EC 1.1.1.35). Catalysed by 3-hydroxyacyl-CoA dehydrogenase / enoyl-CoA hydratase / 3-hydroxybutyryl-CoA epimerase: AA2016_5324; 3-hydroxyacyl-CoA dehydrogenase: AA2016_3654, AA2016_5725.
24. 3-Oxohexanoyl-CoA <=> Butanoyl-CoA + Acetyl-CoA. Acetyl-CoA + Butanoyl-CoA <=> CoA + 3-Oxohexanoyl-CoA (R01177, EC 2.3.1.16, 2.3.1.9). Catalysed by acetyl-CoA C-acetyltransferase: AA2016_1358, AA2016_1497, AA2016_3648, AA2016_3676, AA2016_4724, AA2016_4785, AA2016_5325, AA2016_6395.
25. Butanoyl-CoA <=> Crotonoyl-CoA. Butanoyl-CoA + FAD <=> FADH2 + Crotonoyl-CoA (R01175, EC 1.3.8.7). Catalysed by acyl-CoA dehydrogenase: AA2016_1881, AA2016_3651, AA2016_5728.
26. Crotonoyl-CoA <=> (S)-3-Hydroxybutanoyl-CoA. (S)-3-Hydroxybutanoyl-CoA <=> Crotonoyl-CoA + H2O (R03026, EC 4.2.1.150, 4.2.1.17). Catalysed by enoyl-CoA hydratase: AA2016_5504; short-chain-enoyl-CoA hydratase: AA2016_1987, AA2016_6278, AA2016_6386; 3-hydroxyacyl-CoA dehydrogenase / enoyl-CoA hydratase / 3-hydroxybutyryl-CoA epimerase: AA2016_5324.
27. (S)-3-Hydroxybutanoyl-CoA <=> Acetoacetyl-CoA. (S)-3-Hydroxybutanoyl-CoA + NAD+ <=> Acetoacetyl-CoA + NADH + H+ (R01975, EC 1.1.1.35). Catalysed by 3-hydroxyacyl-CoA dehydrogenase / enoyl-CoA hydratase / 3-hydroxybutyryl-CoA epimerase: AA2016_5324; 3-hydroxyacyl-CoA dehydrogenase: AA2016_3654, AA2016_5725.
28. Acetoacetyl-CoA <=> Acetyl-CoA. 2 Acetyl-CoA <=> CoA + Acetoacetyl-CoA (R00238, EC 2.3.1.16, 2.3.1.9). Catalysed by acetyl-CoA C-acetyltransferase: AA2016_1358, AA2016_1497, AA2016_3648, AA2016_3676, AA2016_4724, AA2016_4785, AA2016_5325, AA2016_6395.

[Citrate cycle (TCA cycle, Krebs cycle) (module M00009, complete in this genome)]
1. Acetyl-CoA + Oxaloacetate <=> Citrate. Citrate + CoA <=> Acetyl-CoA + H2O + Oxaloacetate (R00351, EC 2.3.3.1). Catalysed by citrate synthase: AA2016_2584, AA2016_2585, AA2016_3809.
2. Citrate <=> Isocitrate. Citrate <=> cis-Aconitate + H2O (R01325, EC 4.2.1.3). Catalysed by aconitate hydratase: AA2016_0965. Then: Isocitrate <=> cis-Aconitate + H2O (R01900, EC 4.2.1.3). Catalysed by aconitate hydratase: AA2016_0965. Alternatively: Citrate <=> Isocitrate (R01324, EC 4.2.1.3). Catalysed by aconitate hydratase: AA2016_0965.
3. Isocitrate <=> 2-Oxoglutarate. Isocitrate + NADP+ <=> Oxalosuccinate + NADPH + H+ (R01899, EC 1.1.1.42). Catalysed by isocitrate dehydrogenase: AA2016_3925. Then: Oxalosuccinate <=> 2-Oxoglutarate + CO2 (R00268, EC 1.1.1.42). Catalysed by isocitrate dehydrogenase: AA2016_3925. Alternatively: Isocitrate + NADP+ <=> 2-Oxoglutarate + CO2 + NADPH + H+ (R00267, EC 1.1.1.42). Catalysed by isocitrate dehydrogenase: AA2016_3925.
4. 2-Oxoglutarate + Enzyme N6-(lipoyl)lysine => [Dihydrolipoyllysine-residue succinyltransferase] S-succinyldihydrolipoyllysine. 2-Oxoglutarate + Thiamin diphosphate <=> 3-Carboxy-1-hydroxypropyl-ThPP + CO2 (R00621, EC 1.2.4.2). Catalysed by 2-oxoglutarate dehydrogenase E1 component: AA2016_0970. Then: 3-Carboxy-1-hydroxypropyl-ThPP + Enzyme N6-(lipoyl)lysine <=> [Dihydrolipoyllysine-residue succinyltransferase] S-succinyldihydrolipoyllysine + Thiamin diphosphate (R03316, EC 1.2.4.2). Catalysed by 2-oxoglutarate dehydrogenase E1 component: AA2016_0970. Alternatively: 2-Oxoglutarate + Enzyme N6-(lipoyl)lysine <=> [Dihydrolipoyllysine-residue succinyltransferase] S-succinyldihydrolipoyllysine + CO2 (R01700, EC 1.2.4.2). Catalysed by 2-oxoglutarate dehydrogenase E1 component: AA2016_0970.
5. [Dihydrolipoyllysine-residue succinyltransferase] S-succinyldihydrolipoyllysine => Succinyl-CoA + Enzyme N6-(dihydrolipoyl)lysine. Succinyl-CoA + Enzyme N6-(dihydrolipoyl)lysine <=> CoA + [Dihydrolipoyllysine-residue succinyltransferase] S-succinyldihydrolipoyllysine (R02570, EC 2.3.1.61). Catalysed by 2-oxoglutarate dehydrogenase E2 component (dihydrolipoamide succinyltransferase): AA2016_0971.
6. Enzyme N6-(dihydrolipoyl)lysine <=> Enzyme N6-(lipoyl)lysine. Enzyme N6-(dihydrolipoyl)lysine + NAD+ <=> Enzyme N6-(lipoyl)lysine + NADH + H+ (R07618, EC 1.8.1.4). Catalysed by dihydrolipoyl dehydrogenase: AA2016_0977, AA2016_1692, AA2016_2627, AA2016_3784, AA2016_6105.
  Alternative to steps 4-5: 2-Oxoglutarate <=> Succinyl-CoA. 2 Reduced ferredoxin + Succinyl-CoA + CO2 + 2 H+ <=> 2 Oxidized ferredoxin + 2-Oxoglutarate + CoA (R01197, EC 1.2.7.11, 1.2.7.3). Catalysed by 2-oxoglutarate/2-oxoacid ferredoxin oxidoreductase subunit alpha: AA2016_5897; 2-oxoglutarate/2-oxoacid ferredoxin oxidoreductase subunit beta: AA2016_5896; 2-oxoglutarate ferredoxin oxidoreductase subunit delta: AA2016_5898; 2-oxoglutarate ferredoxin oxidoreductase subunit gamma: AA2016_5899.
7. Succinyl-CoA <=> Succinate. ATP + Succinate + CoA <=> ADP + Orthophosphate + Succinyl-CoA (R00405, EC 6.2.1.5). Catalysed by succinyl-CoA synthetase alpha subunit: AA2016_0969; succinyl-CoA synthetase beta subunit: AA2016_0968.
8. Succinate <=> Fumarate. Quinone + Succinate <=> Hydroquinone + Fumarate (R02164, EC 1.3.5.1). Catalysed by succinate dehydrogenase flavoprotein subunit: AA2016_1003; succinate dehydrogenase iron-sulfur subunit: AA2016_1006; succinate dehydrogenase cytochrome b subunit: AA2016_1001; succinate dehydrogenase membrane anchor subunit: AA2016_1002.
9. Fumarate <=> (S)-Malate. (S)-Malate <=> Fumarate + H2O (R01082, EC 4.2.1.2). Catalysed by fumarate hydratase, class II: AA2016_4224.
10. (S)-Malate <=> Oxaloacetate. (S)-Malate + NAD+ <=> Oxaloacetate + NADH + H+ (R00342, EC 1.1.1.37). Catalysed by malate dehydrogenase: AA2016_0967.

[Pentose phosphate pathway (Pentose phosphate cycle) (module M00004, complete in this genome)]
1. beta-D-Glucose 6-phosphate <=> D-Glucono-1,5-lactone 6-phosphate. beta-D-Glucose 6-phosphate + NADP+ <=> D-Glucono-1,5-lactone 6-phosphate + NADPH + H+ (R02736, EC 1.1.1.363, 1.1.1.49). Catalysed by glucose-6-phosphate 1-dehydrogenase: AA2016_5206. Alternatively: beta-D-Glucose 6-phosphate + NAD+ <=> D-Glucono-1,5-lactone 6-phosphate + NADH + H+ (R10907, EC 1.1.1.363). Catalysed by glucose-6-phosphate 1-dehydrogenase: AA2016_5206.
2. D-Glucono-1,5-lactone 6-phosphate <=> 6-Phospho-D-gluconate. D-Glucono-1,5-lactone 6-phosphate + H2O <=> 6-Phospho-D-gluconate (R02035, EC 3.1.1.31). Catalysed by 6-phosphogluconolactonase: AA2016_5207.
3. 6-Phospho-D-gluconate <=> D-Ribulose 5-phosphate. 6-Phospho-D-gluconate + NADP+ <=> D-Ribulose 5-phosphate + CO2 + NADPH + H+ (R01528, EC 1.1.1.44). Catalysed by 6-phosphogluconate dehydrogenase: AA2016_0302. Alternatively: 6-Phospho-D-gluconate + NAD+ <=> D-Ribulose 5-phosphate + CO2 + NADH + H+ (R10221, EC 1.1.1.343). Catalysed by 6-phosphogluconate dehydrogenase: AA2016_0302.
4. D-Ribulose 5-phosphate <=> D-Xylulose 5-phosphate (R01529, EC 5.1.3.1). Catalysed by ribulose-phosphate 3-epimerase: AA2016_0485.
5. From the product of step 3: D-Ribulose 5-phosphate <=> D-Ribose 5-phosphate. D-Ribose 5-phosphate <=> D-Ribulose 5-phosphate (R01056, EC 5.3.1.6). Catalysed by ribose 5-phosphate isomerase A: AA2016_3144.
6. D-Ribose 5-phosphate + D-Xylulose 5-phosphate <=> Sedoheptulose 7-phosphate + D-Glyceraldehyde 3-phosphate. Sedoheptulose 7-phosphate + D-Glyceraldehyde 3-phosphate <=> D-Ribose 5-phosphate + D-Xylulose 5-phosphate (R01641, EC 2.2.1.1). Catalysed by transketolase: AA2016_1553, AA2016_6521, AA2016_6522.
7. Sedoheptulose 7-phosphate + D-Glyceraldehyde 3-phosphate <=> D-Erythrose 4-phosphate + D-Fructose 6-phosphate (R08575, EC 2.2.1.2). Catalysed by transaldolase: AA2016_1276.
8. D-Erythrose 4-phosphate + D-Xylulose 5-phosphate <=> D-Fructose 6-phosphate + D-Glyceraldehyde 3-phosphate. D-Fructose 6-phosphate + D-Glyceraldehyde 3-phosphate <=> D-Erythrose 4-phosphate + D-Xylulose 5-phosphate (R01067, EC 2.2.1.1). Catalysed by transketolase: AA2016_1553, AA2016_6521, AA2016_6522.
9. D-Fructose 6-phosphate <=> alpha-D-Glucose 6-phosphate. alpha-D-Glucose 6-phosphate <=> D-Fructose 6-phosphate (R13199, EC 5.3.1.9). Catalysed by glucose-6-phosphate isomerase: AA2016_5383.
10. alpha-D-Glucose 6-phosphate <=> beta-D-Glucose 6-phosphate (R02739, EC 5.3.1.9). Catalysed by glucose-6-phosphate isomerase: AA2016_5383.

[Valine/isoleucine biosynthesis, pyruvate => valine / 2-oxobutanoate => isoleucine (module M00019, complete in this genome)]
1. Pyruvate <=> (S)-2-Acetolactate. (S)-2-Acetolactate + CO2 <=> 2 Pyruvate (R00226, EC 2.2.1.6). Catalysed by acetolactate synthase I/II/III large subunit: AA2016_0678, AA2016_1181, AA2016_2765, AA2016_2867, AA2016_5654, AA2016_6156; acetolactate synthase I/III small subunit: AA2016_2868.
2. (S)-2-Acetolactate <=> 3-Hydroxy-3-methyl-2-oxobutanoic acid (R05071, EC 1.1.1.86). Catalysed by ketol-acid reductoisomerase: AA2016_2890.
3. 3-Hydroxy-3-methyl-2-oxobutanoic acid => (R)-2,3-Dihydroxy-3-methylbutanoate. (R)-2,3-Dihydroxy-3-methylbutanoate + NADP+ <=> 3-Hydroxy-3-methyl-2-oxobutanoic acid + NADPH + H+ (R04440, EC 1.1.1.86). Catalysed by ketol-acid reductoisomerase: AA2016_2890.
  Alternative to steps 2-3: (S)-2-Acetolactate => (R)-2,3-Dihydroxy-3-methylbutanoate. (R)-2,3-Dihydroxy-3-methylbutanoate + NADP+ <=> (S)-2-Acetolactate + NADPH + H+ (R04439, EC 1.1.1.86). Catalysed by ketol-acid reductoisomerase: AA2016_2890.
4. (R)-2,3-Dihydroxy-3-methylbutanoate <=> 3-Methyl-2-oxobutanoic acid. (R)-2,3-Dihydroxy-3-methylbutanoate <=> 3-Methyl-2-oxobutanoic acid + H2O (R04441, EC 4.2.1.9). Catalysed by dihydroxy-acid dehydratase: AA2016_0563.
5. 3-Methyl-2-oxobutanoic acid <=> L-Valine. L-Valine + 2-Oxoglutarate <=> 3-Methyl-2-oxobutanoic acid + L-Glutamate (R01214, EC 2.6.1.42). Catalysed by branched-chain amino acid aminotransferase: AA2016_2440, AA2016_4715.
6. New starting compound: 2-Oxobutanoate <=> (S)-2-Aceto-2-hydroxybutanoate. Pyruvate + 2-Oxobutanoate <=> (S)-2-Aceto-2-hydroxybutanoate + CO2 (R08648, EC 2.2.1.6). Catalysed by acetolactate synthase I/II/III large subunit: AA2016_0678, AA2016_1181, AA2016_2765, AA2016_2867, AA2016_5654, AA2016_6156; acetolactate synthase I/III small subunit: AA2016_2868.
7. (S)-2-Aceto-2-hydroxybutanoate <=> (R)-3-Hydroxy-3-methyl-2-oxopentanoate (R05069, EC 1.1.1.86). Catalysed by ketol-acid reductoisomerase: AA2016_2890.
8. (R)-3-Hydroxy-3-methyl-2-oxopentanoate => (R)-2,3-Dihydroxy-3-methylpentanoate. (R)-2,3-Dihydroxy-3-methylpentanoate + NADP+ <=> (R)-3-Hydroxy-3-methyl-2-oxopentanoate + NADPH + H+ (R05068, EC 1.1.1.86). Catalysed by ketol-acid reductoisomerase: AA2016_2890.
9. (R)-2,3-Dihydroxy-3-methylpentanoate <=> (S)-3-Methyl-2-oxopentanoic acid. (R)-2,3-Dihydroxy-3-methylpentanoate <=> (S)-3-Methyl-2-oxopentanoic acid + H2O (R05070, EC 4.2.1.9). Catalysed by dihydroxy-acid dehydratase: AA2016_0563.
10. (S)-3-Methyl-2-oxopentanoic acid <=> L-Isoleucine. L-Isoleucine + 2-Oxoglutarate <=> (S)-3-Methyl-2-oxopentanoic acid + L-Glutamate (R02199, EC 2.6.1.42). Catalysed by branched-chain amino acid aminotransferase: AA2016_2440, AA2016_4715.

[De novo purine biosynthesis, PRPP + glutamine => IMP (module M00048, complete in this genome)]
1. 5-Phospho-alpha-D-ribose 1-diphosphate + L-Glutamine <=> 5-Phosphoribosylamine. 5-Phosphoribosylamine + Diphosphate + L-Glutamate <=> L-Glutamine + 5-Phospho-alpha-D-ribose 1-diphosphate + H2O (R01072, EC 2.4.2.14). Catalysed by amidophosphoribosyltransferase: AA2016_4547.
2. 5-Phosphoribosylamine <=> 5'-Phosphoribosylglycinamide. ATP + 5-Phosphoribosylamine + Glycine <=> ADP + Orthophosphate + 5'-Phosphoribosylglycinamide (R04144, EC 6.3.4.13). Catalysed by phosphoribosylamine---glycine ligase: AA2016_4868.
3. 5'-Phosphoribosylglycinamide <=> 5'-Phosphoribosyl-N-formylglycinamide. 10-Formyltetrahydrofolate + 5'-Phosphoribosylglycinamide <=> Tetrahydrofolate + 5'-Phosphoribosyl-N-formylglycinamide (R04325, EC 2.1.2.2). Catalysed by phosphoribosylglycinamide formyltransferase 1: AA2016_4456.
4. 5'-Phosphoribosyl-N-formylglycinamide <=> 2-(Formamido)-N1-(5'-phosphoribosyl)acetamidine. ATP + 5'-Phosphoribosyl-N-formylglycinamide + L-Glutamine + H2O <=> ADP + Orthophosphate + 2-(Formamido)-N1-(5'-phosphoribosyl)acetamidine + L-Glutamate (R04463, EC 6.3.5.3). Catalysed by phosphoribosylformylglycinamidine synthase subunit PurS: AA2016_3905; phosphoribosylformylglycinamidine synthase subunit PurQ / glutaminase: AA2016_3906; phosphoribosylformylglycinamidine synthase subunit PurL: AA2016_3910.
5. 2-(Formamido)-N1-(5'-phosphoribosyl)acetamidine <=> Aminoimidazole ribotide. ATP + 2-(Formamido)-N1-(5'-phosphoribosyl)acetamidine <=> ADP + Orthophosphate + Aminoimidazole ribotide (R04208, EC 6.3.3.1). Catalysed by phosphoribosylformylglycinamidine cyclo-ligase: AA2016_4455.
6. Aminoimidazole ribotide <=> 5-Carboxyamino-1-(5-phospho-D-ribosyl)imidazole. ATP + Aminoimidazole ribotide + HCO3- <=> ADP + Orthophosphate + 5-Carboxyamino-1-(5-phospho-D-ribosyl)imidazole (R07404, EC 6.3.4.18). Catalysed by 5-(carboxyamino)imidazole ribonucleotide synthase: AA2016_1472.
7. 5-Carboxyamino-1-(5-phospho-D-ribosyl)imidazole <=> 1-(5-Phospho-D-ribosyl)-5-amino-4-imidazolecarboxylate (R07405, EC 5.4.99.18). Catalysed by 5-(carboxyamino)imidazole ribonucleotide mutase: AA2016_1473.
